Pathway: Riboflavin metabolism - Alicyclobacillus acidocaldarius subsp. acidocaldarius Tc-4-1
KEGG pathway aad00740
Organism: Alicyclobacillus acidocaldarius subsp. acidocaldarius Tc-4-1 (Prokaryotes > Bacteria > Bacilli > Alicyclobacillus)
The steps and any description are KEGG's general ones. This genome's genes are matched to them by orthology.
Class: Metabolism > Metabolism of cofactors and vitamins

Riboflavin biosynthesis, plants and bacteria, GTP => riboflavin/FMN/FAD (module M00125, partly present):
1. GTP => 2,5-Diamino-6-(5-phospho-D-ribosylamino)pyrimidin-4(3H)-one. GTP + 4 H2O <=> Formate + 2,5-Diamino-6-(5-phospho-D-ribosylamino)pyrimidin-4(3H)-one + 2 Orthophosphate (R00425, EC 3.5.4.25). Catalysed by 3,4-dihydroxy 2-butanone 4-phosphate synthase / GTP cyclohydrolase II: ribBA (TC41_0948).
2. 2,5-Diamino-6-(5-phospho-D-ribosylamino)pyrimidin-4(3H)-one => 5-Amino-6-(5'-phosphoribosylamino)uracil. 2,5-Diamino-6-(5-phospho-D-ribosylamino)pyrimidin-4(3H)-one + H2O <=> 5-Amino-6-(5'-phosphoribosylamino)uracil + Ammonia (R03459, EC 3.5.4.26). Catalysed by diaminohydroxyphosphoribosylaminopyrimidine deaminase / 5-amino-6-(5-phosphoribosylamino)uracil reductase: ribD (TC41_0946).
3. 5-Amino-6-(5'-phosphoribosylamino)uracil => 5-Amino-6-(5'-phospho-D-ribitylamino)uracil. 5-Amino-6-(5'-phospho-D-ribitylamino)uracil + NADP+ <=> 5-Amino-6-(5'-phosphoribosylamino)uracil + NADPH + H+ (R03458, EC 1.1.1.193). Catalysed by diaminohydroxyphosphoribosylaminopyrimidine deaminase / 5-amino-6-(5-phosphoribosylamino)uracil reductase: ribD.
4. 5-Amino-6-(5'-phospho-D-ribitylamino)uracil => 5-Amino-6-(1-D-ribitylamino)uracil. Reaction R07280. No gene is listed for this step.
5. New starting compound: D-Ribulose 5-phosphate => L-3,4-Dihydroxybutan-2-one 4-phosphate. D-Ribulose 5-phosphate <=> L-3,4-Dihydroxybutan-2-one 4-phosphate + Formate (R07281, EC 4.1.99.12). Catalysed by 3,4-dihydroxy 2-butanone 4-phosphate synthase / GTP cyclohydrolase II: ribBA.
6. 5-Amino-6-(1-D-ribitylamino)uracil + L-3,4-Dihydroxybutan-2-one 4-phosphate => 6,7-Dimethyl-8-(D-ribityl)lumazine. 5-Amino-6-(1-D-ribitylamino)uracil + L-3,4-Dihydroxybutan-2-one 4-phosphate <=> 6,7-Dimethyl-8-(D-ribityl)lumazine + 2 H2O + Orthophosphate (R04457, EC 2.5.1.78). Catalysed by 6,7-dimethyl-8-ribityllumazine synthase: ribH (TC41_0949).
7. 6,7-Dimethyl-8-(D-ribityl)lumazine => Riboflavin. 2 6,7-Dimethyl-8-(D-ribityl)lumazine <=> Riboflavin + 5-Amino-6-(1-D-ribitylamino)uracil (R00066, EC 2.5.1.9). Catalysed by riboflavin synthase: ribE (TC41_0947).
8. Riboflavin => FMN. ATP + Riboflavin <=> ADP + FMN (R00549, EC 2.7.1.26). Catalysed by riboflavin kinase / FMN adenylyltransferase: ribF (TC41_1377).
9. FMN => FAD. ATP + FMN <=> Diphosphate + FAD (R00161, EC 2.7.7.2). Catalysed by riboflavin kinase / FMN adenylyltransferase: ribF.

Further reactions:
  Dimethylallyl phosphate + Reduced FMN => Prenylated FMNH2. Dimethylallyl phosphate + Reduced FMN <=> Prenylated FMNH2 + Orthophosphate (R11225, EC 2.5.1.129). Catalysed by flavin prenyltransferase: ubiX (TC41_0781).
  Dimethylallyl diphosphate => Dimethylallyl phosphate. Dimethylallyl diphosphate + H2O <=> Dimethylallyl phosphate + Orthophosphate (R12896, EC 3.6.1.-). Catalysed by ADP-ribose diphosphatase: nudF (TC41_1653).
  Prenol => Dimethylallyl phosphate. Prenol + ATP <=> Dimethylallyl phosphate + ADP (R12897, EC 2.7.1.-). Catalysed by hydroxyethylthiazole kinase: thiM (TC41_2033).

Compounds on the reference map, across all species:
FAD; GTP; FMN; D-Ribulose 5-phosphate; Dimethylallyl diphosphate; Riboflavin; Ribitol; Reduced riboflavin; 5-Amino-6-(5'-phosphoribosylamino)uracil; 2,5-Diamino-6-(5-phospho-D-ribosylamino)pyrimidin-4(3H)-one; FADH2; Prenol; Lumichrome; Reduced FMN; Dimethylbenzimidazole; 6,7-Dimethyl-8-(D-ribityl)lumazine; 5-Amino-6-(5'-phospho-D-ribitylamino)uracil; 5-Amino-6-(1-D-ribitylamino)uracil; 7-Hydroxy-6-methyl-8-ribityllumazine; L-3,4-Dihydroxybutan-2-one 4-phosphate; 2-Amino-5-formylamino-6-(5-phospho-D-ribosylamino)pyrimidin-4(3H)-one; 2,5-Diamino-6-(5-phospho-D-ribitylamino)pyrimidin-4(3H)-one; Dimethylallyl phosphate; Prenylated FMNH2

Related pathways:
  Pentose phosphate pathway; Pentose and glucuronate interconversions; Purine metabolism; Porphyrin metabolism; Terpenoid backbone biosynthesis
